Path2Models BMID000000141468: Propanoate metabolism
Organism: Caenorhabditis elegans
20 reactions and 21 genes.
The model assigns no subsystems; reactions are grouped by the KEGG pathway of their KEGG reaction, so a group may be only a fragment of its pathway. Arrows are two-way because the pipeline did not curate directions.

1. Acetyl-CoA:acetyl-CoA C-acetyltransferase (MNXR341_i), EC 2.3.1.16, 2.3.1.9
   CoA + acetoacetyl-CoA(4-) <-> 2 acetyl-CoA(4-)  (intracellular)
   Genes: CELE_T02G5_7 or CELE_T02G5_8

2. malonyl-CoA carboxy-lyase (acetyl-CoA-forming) (MNXR3439_i), EC 4.1.1.9
   H(+) + malonyl-CoA(5-) <-> CO(2) + acetyl-CoA(4-)  (intracellular)
   Genes: CELE_F35G12_1

3. 3-Oxopropanoate:NAD+ oxidoreductase (decarboxylating, CoA-acetylating) (MNXR3607_i), EC 1.2.1.-, 1.2.1.18, 1.2.1.27
   CoA + 3-oxopropanoate + NAD(+) <-> NADH(2-) + CO(2) + acetyl-CoA(4-)  (intracellular)
   Genes: CELE_F13D12_4

4. 3-Oxopropanoate:NADP+ oxidoreductase (decarboxylating, CoA-acetylating) (MNXR5704_i), EC 1.2.1.-, 1.2.1.18
   CO(2) + acetyl-CoA(4-) + NADPH <-> CoA + 3-oxopropanoate + NADP(+)  (intracellular)
   Genes: CELE_F13D12_4

5. beta-alanine:2-oxoglutarate aminotransferase (MNXR32735_i), EC 2.6.1.19, 2.6.1.55
   3-oxopropanoate + L-glutamate <-> beta-alanine zwitterion + 2-oxoglutarate  (intracellular)
   Genes: CELE_K04D7_3

6. L-Alanine:3-oxopropanoate aminotransferase (MNXR738_i), EC 2.6.1.18
   3-oxopropanoate + L-alanine zwitterion <-> beta-alanine zwitterion + pyruvate  (intracellular)
   Genes: CELE_K04D7_3

7. 3-oxopropanoate:NADP+ oxidoreductase (CoA-malonylating) (MNXR8994_i), EC 1.2.1.-, 1.2.1.18, 1.2.1.75
   H(+) + malonyl-CoA(5-) + NADPH <-> CoA + 3-oxopropanoate + NADP(+)  (intracellular)
   Genes: CELE_F13D12_4

8. (S)-Methylmalonate semialdehyde:NAD+ oxidoreductase (CoA-propanoylating) (MNXR3609_i), EC 1.2.1.27
   CoA + NAD(+) + (S)-methylmalonate semialdehyde <-> NADH(2-) + CO(2) + propionyl-CoA(4-)  (intracellular)
   Genes: CELE_F13D12_4

9. 3-Oxopropanoate:NAD+ oxidoreductase (decarboxylating, CoA-acetylating) (MNXR15324_i), EC 1.2.1.18
   H(+) + NADH(2-) + (R)-methylmalonyl-CoA(5-) <-> CoA + NAD(+) + (S)-methylmalonate semialdehyde  (intracellular)
   Genes: CELE_F13D12_4

10. 2-Hydroxybutyrate:NAD+ oxidoreductase (MNXR96_i), EC 1.1.1.27
   H(+) + NADH(2-) + 2-oxobutanoate <-> 2-hydroxybutyrate + NAD(+)  (intracellular)
   Genes: CELE_F13D12_2

11. Propanoyl-CoA:carbon-dioxide ligase (ADP-forming) (MNXR4384_i), EC 6.4.1.3
   H(+) + (S)-methylmalonyl-CoA(5-) + ADP + phosphate <-> ATP + bicarbonate + propionyl-CoA(4-)  (intracellular)
   Genes: CELE_F27D9_5 or CELE_F52E4_1

12. Propionyladenylate:CoA propionyltransferase (MNXR5630_i), EC 6.2.1.1, 6.2.1.17
   H(+) + AMP + propionyl-CoA(4-) <-> CoA + propanoyl-AMP(1-)  (intracellular)
   Genes: CELE_C36A4_9

13. ATP:propanoate adenylyltransferase (MNXR5887_i), EC 2.8.3.1, 6.2.1.1, 6.2.1.17
   H(+) + ATP + propionate <-> diphosphate(3-) + propanoyl-AMP(1-)  (intracellular)
   Genes: CELE_C36A4_9

14. Propanoyl-CoA:(acceptor) 2,3-oxidoreductase (MNXR59645_i), EC 1.3.8.7, 1.3.99.3
   Electron-transferring flavoprotein + propionyl-CoA(4-) <-> a reduced electron-transfer flavoprotein + acryloyl-CoA(4-)  (intracellular)
   Genes: CELE_K05F1_3 or CELE_T25G12_5

15. 3-Hydroxypropionyl-CoA hydro-lyase (MNXR4458_i), EC 4.2.1.116, 4.2.1.17
   H2O + acryloyl-CoA(4-) <-> 3-hydroxypropanoyl-CoA(4-)  (intracellular)
   Genes: CELE_C29F3_1 or CELE_T05G5_6 or CELE_T08B2_7

16. R03158 (MNXR160_i), EC 3.1.2.4
   H(+) + CoA + 3-hydroxypropanoate <-> 3-hydroxypropanoyl-CoA(4-) + H2O  (intracellular)
   Genes: CELE_F09F7_4

17. Succinate:CoA ligase (ADP-forming) (MNXR4958_i), EC 6.2.1.4, 6.2.1.5
   ADP + phosphate + succinyl-CoA(5-) <-> CoA + succinate(2-) + ATP  (intracellular)
   Genes: CELE_C05G5_4 or CELE_C50F7_4 or CELE_F23H11_3 or CELE_F47B10_1

18. Succinate:CoA ligase (GDP-forming) (MNXR55927_i), EC 6.2.1.4
   H(+) + CoA + succinate(2-) + GTP <-> GDP(2-) + phosphate + succinyl-CoA(5-)  (intracellular)
   Genes: CELE_C05G5_4 or CELE_C50F7_4 or CELE_F23H11_3 or CELE_F47B10_1

19. (R)-Methylmalonyl-CoA CoA-carbonylmutase (MNXR3604_i), EC 5.4.99.2
   succinyl-CoA(5-) <-> (R)-methylmalonyl-CoA(5-)  (intracellular)
   Genes: CELE_ZK1058_1

20. Methylmalonyl-CoA epimerase (MNXR3601_i), EC 5.1.99.1
   (R)-methylmalonyl-CoA(5-) <-> (S)-methylmalonyl-CoA(5-)  (intracellular)
   Genes: CELE_D2030_5

Genes: CELE_C05G5_4, CELE_C50F7_4, CELE_F23H11_3, CELE_F47B10_1, CELE_T02G5_7, CELE_T02G5_8, CELE_ZK1058_1, CELE_D2030_5, CELE_F27D9_5, CELE_F52E4_1, CELE_F13D12_4, CELE_C29F3_1, CELE_T05G5_6, CELE_T08B2_7, CELE_F09F7_4, CELE_F35G12_1, CELE_K04D7_3, CELE_C36A4_9, CELE_K05F1_3, CELE_T25G12_5, CELE_F13D12_2